Cardiolipin Biosynthesis CL(22:5(4Z,7Z,10Z,13Z,16Z)/18:4(6Z,9Z,12Z,15Z)/18:4(6Z,9Z,12Z,15Z)/20:5(5Z,8Z,11Z,14Z,17Z)) (SMP0708484)

Organism: Rattus norvegicus
Category: Metabolite Pathway / Metabolic

Description:
Cardiolipin (CL) is an important component of the inner mitochondrial membrane where it constitutes about 20% of the total lipid composition. It is essential for the optimal function of numerous enzymes that are involved in mitochondrial energy metabolism (Wikipedia). Cardiolipin biosynthesis occurs mainly in the mitochondria, but there also exists an alternative synthesis route for CDP-diacylglycerol that takes place in the endoplasmic reticulum. This second route may supplement this pathway. All membrane-localized enzymes are coloured dark green in the image. First, dihydroxyacetone phosphate (or glycerone phosphate) from glycolysis is used by the cytosolic enzyme glycerol-3-phosphate dehydrogenase [NAD(+)] to synthesize sn-glycerol 3-phosphate. Second, the mitochondrial outer membrane enzyme glycerol-3-phosphate acyltransferase esterifies an acyl-group to the sn-1 position of sn-glycerol 3-phosphate to form 1-acyl-sn-glycerol 3-phosphate (lysophosphatidic acid or LPA). Third, the enzyme 1-acyl-sn-glycerol-3-phosphate acyltransferase converts LPA into phosphatidic acid (PA or 1,2-diacyl-sn-glycerol 3-phosphate) by esterifying an acyl-group to the sn-2 position of the glycerol backbone. PA is then transferred to the inner mitochondrial membrane to continue cardiolipin synthesis. Fourth, magnesium-dependent phosphatidate cytidylyltransferase catalyzes the conversion of PA into CDP-diacylglycerol. Fifth, CDP-diacylglycerol--glycerol-3-phosphate 3-phosphatidyltransferase synthesizes phosphatidylglycerophosphate (PGP). Sixth, phosphatidylglycerophosphatase and protein-tyrosine phosphatase dephosphorylates PGP to form phosphatidylglycerol (PG). Last, cardiolipin synthase catalyzes the synthesis of cardiolipin by transferring a phosphatidyl group from a second CDP-diacylglycerol to PG. It requires a divalent metal cation cofactor.

References:
PMID 15057822, PMID 22673903, PMID 15489334, PMID 15632090